Latilactobacillus_curvatus_ELA214002_testmultiplegenomes (TheMEMOLab/SalmonMicrobialGenomeAtlas_SMGA): Exchange/demand reaction
Organism: Latilactobacillus curvatus
102 reactions.
The model file names no subsystems; reactions are grouped by the subsystem or pathway that their identifiers have in BiGG, VMH, KEGG or MetaCyc, so a group may be only a fragment of its pathway.

reaction | equation | compartment | EC | gene rule | PMID
DM_atp_c_ | ATP + H2O -> ADP + Phosphate + H+ | cytosol | - | - | -
Boundary reactions, extracellular space, both ways: 1,2-Diacyl-sn-glycerol (dioctadecanoyl, n-C18:0); 4-Hydroxybenzoate; Acetate; N-Acetyl-D-glucosamine; Adenosine; S-Ribosyl-L-homocysteine; L-Alanine; Allantoin; S-Adenosyl-L-methionine; D Arabinose; L-Arabinose; Arbutin; L-Arginine; ARSENOBETAINE C5H11AsO2; L-Asparagine; L-Aspartate; Biotin; Calcium; Cob(I)alamin; Cadmium; Cellobiose; Choline; Choline sulfate; Chorismate; Citrate; Chloride; CO2; Co2+; L-Carnitine; Cytosine; ctbt; Copper; L-Cysteine; Dodecanoate (n-C12:0); Iron (Fe3+); Folate; D-Fructose; D-Galactose; Galactitol; D-Glucosamine; butb; D-Glucose; D-Gluconate; L-Glutamine; L-Glutamate; Glycine; Glycine betaine; Glycerol; glycys; H+; Hydrogen; H2O; Mercury charged 2; L-Histidine; L-Isoleucine; Potassium; Lactose; L-Leucine; L-Lysine; L-Malate; Maltose; D-Mannose; Methanol; D-Methionine; L-Methionine; L-methionine-R-sulfoxide; L-Methionine Sulfoxide; Magnesium; Manganese; D-Mannitol; Sodium; Nicotinate; O2; Ornithine; Pb; L-Phenylalanine; Protoheme; Phosphate; pnto_R; L-Proline; Putrescine; Pyridoxal; D-Ribose; Riboflavin; Salicin; D-Sorbitol; L-Serine; Sulfate; Spermidine; Sucrose; Thiamin; L-Threonine; Trehalose; L-Tryptophan; Tetradecanoate (n-C14:0); L-Tyrosine; Uracil; L-Valine; Xanthine; Zinc.
Boundary reactions, cytosol, both ways: Biomass: total.